AGORA2 Staphylococcus aureus M0539: Peptide metabolism
Organism: Staphylococcus aureus M0539
18 reactions and 3 genes.

- L-alanyl-L-aspartate + H2O <=> L-alanine + L-aspartate in the cytosol. Hydrolysis of L-alanyl-L-aspartate (EC 3.4.11.23), encoded by U1S_RS13330 or U1S_RS17000 or U1S_RS11445.
- L-alanyl-L-glutamine + H2O <=> L-alanine + L-glutamine in the cytosol. Hydrolysis of L-alanyl-L-glutamine (EC 3.4.11.23), encoded by U1S_RS13330 or U1S_RS17000 or U1S_RS11445.
- L-alanyl-L-glutamate + H2O <=> L-alanine + L-glutamate in the cytosol. Hydrolysis of L-alanyl-L-glutamate (EC 3.4.11.23), encoded by U1S_RS13330 or U1S_RS17000 or U1S_RS11445.
- L-alanylglycine + H2O <=> L-alanine + Glycine in the cytosol. Hydrolysis of L-alanylglycine (EC 3.4.11.23), encoded by U1S_RS13330 or U1S_RS17000 or U1S_RS11445.
- L-alanyl-L-histidine + H2O <=> L-alanine + L-histidine in the cytosol. Hydrolysis of L-alanyl-L-histidine (EC 3.4.11.23), encoded by U1S_RS13330 or U1S_RS17000 or U1S_RS11445.
- L-alanyl-L-leucine + H2O <=> L-alanine + L-leucine in the cytosol. Hydrolysis of L-alanyl-L-leucine (EC 3.4.11.23), encoded by U1S_RS13330 or U1S_RS17000 or U1S_RS11445.
- L-alanyl-L-threonine + H2O <=> L-alanine + L-threonine in the cytosol. Hydrolysis of L-alanyl-L-threonine (EC 3.4.11.23), encoded by U1S_RS13330 or U1S_RS17000 or U1S_RS11445.
- H2O + L-methionyl-L-alanine <=> L-alanine + L-methionine in the cytosol. Hydrolysis of L-methionyl-L-alanine (EC 3.4.11.23), encoded by U1S_RS13330 or U1S_RS17000 or U1S_RS11445.
- Glycyl-L-methionine + H2O <=> Glycine + L-methionine in the cytosol. Hydrolysis of Glycyl-L-methionine (EC 3.4.11.23), encoded by U1S_RS13330 or U1S_RS17000 or U1S_RS11445.
- Glycyl-L-asparagine + H2O <=> L-asparagine + Glycine in the cytosol. Hydrolysis of Glycyl-L-asparagine (EC 3.4.11.23), encoded by U1S_RS13330 or U1S_RS17000 or U1S_RS11445.
- Glycyl-L-aspartate + H2O <=> L-aspartate + Glycine in the cytosol. Hydrolysis of Glycyl-L-aspartate (EC 3.4.11.23), encoded by U1S_RS13330 or U1S_RS17000 or U1S_RS11445.
- Glycyl-L-glutamine + H2O <=> L-glutamine + Glycine in the cytosol. Hydrolysis of Glycyl-L-glutamine (EC 3.4.11.23), encoded by U1S_RS13330 or U1S_RS17000 or U1S_RS11445.
- Glycyl-L-glutamate + H2O <=> L-glutamate + Glycine in the cytosol. Hydrolysis of Glycyl-L-glutamate (EC 3.4.11.23), encoded by U1S_RS13330 or U1S_RS17000 or U1S_RS11445.
- Glycylleucine + H2O <=> Glycine + L-leucine in the cytosol. Hydrolysis of Glycylleucine (EC 3.4.11.2), encoded by U1S_RS13330 or U1S_RS17000 or U1S_RS11445.
- Glycylphenylalanine + H2O <=> Glycine + L-phenylalanine in the cytosol. Hydrolysis of Glycylphenylalanine (EC 3.4.11.2), encoded by U1S_RS13330 or U1S_RS17000 or U1S_RS11445.
- Glycylproline + H2O <=> Glycine + L-proline in the cytosol. Hydrolysis of Prolylglycine (EC 3.4.13.18), encoded by U1S_RS13330 or U1S_RS17000 or U1S_RS11445.
- Glycyl-L-tyrosine + H2O <=> Glycine + L-tyrosine in the cytosol. Hydrolysis of Glycyl-L-tyrosine (EC 3.4.11.23), encoded by U1S_RS13330 or U1S_RS17000 or U1S_RS11445.
- Gly-Cys + H2O => L-cysteine + Glycine in the cytosol. Gly-Cys aminopeptidase, encoded by U1S_RS13330 or U1S_RS17000 or U1S_RS11445.

Genes: U1S_RS13330, U1S_RS17000, U1S_RS11445